One subsystem of 1262761.0 (lanl/friendlyNets), a genome-scale metabolic model of Butyrivibrio sp. CAG:318: 5 reactions and 4 genes.
The model file names no subsystems; reactions are grouped by the subsystem or pathway that their identifiers have in BiGG, VMH, KEGG or MetaCyc, so a group may be only a fragment of its pathway.

- Propionyl-CoA + ATP + H2CO3 → D-methylmalonyl-CoA + ADP + Phosphate + H+ in the cytosol. Propanoyl-CoA:carbon-dioxide ligase (ADP-forming) (EC 6.4.1.3), encoded by CDC39740.1 or CDC35839.1.
- L-Isoleucine + 2-Oxoglutarate ⇌ 3MOP + L-Glutamate in the cytosol. L-Isoleucine:2-oxoglutarate aminotransferase (EC 2.6.1.42), encoded by CDC37396.1.
- L-Valine + 2-Oxoglutarate ⇌ L-Glutamate + 3-Methyl-2-oxobutanoate in the cytosol. L-Valine:2-oxoglutarate aminotransferase (EC 2.6.1.42, 2.6.1.6), encoded by CDC37396.1.
- 2-Oxoglutarate + L-Leucine ⇌ 4MOP + L-Glutamate in the cytosol. L-Leucine:2-oxoglutarate aminotransferase (EC 2.6.1.42, 2.6.1.6, 2.6.1.67), encoded by CDC37396.1.
- Acetyl-CoA + Propionyl-CoA ⇌ 2-Methylacetoacetyl-CoA + CoA in the cytosol. acetyl-CoA:propanoyl-CoA 2-C-acetyltransferase (EC 2.3.1.16, 2.3.1.9), encoded by CDC39611.1.

Subsystem: Valine, leucine and isoleucine degradation